# Cardiolipin Biosynthesis CL(a-15:0/16:0/i-24:0/a-25:0) (PW236875)

Organism: Homo sapiens
Category: Metabolic

## Summary
Cardiolipin (CL) is an important component of the inner mitochondrial membrane where it constitutes about 20% of the total lipid composition. It is essential for the optimal function of numerous enzymes that are involved in mitochondrial energy metabolism (Wikipedia). Cardiolipin biosynthesis occurs mainly in the mitochondria, but there also exists an alternative synthesis route for CDP-diacylglycerol that takes place in the endoplasmic reticulum. This second route may supplement this pathway. All membrane-localized enzymes are coloured dark green in the image. First, dihydroxyacetone phosphate (or glycerone phosphate) from glycolysis is used by the cytosolic enzyme glycerol-3-phosphate dehydrogenase [NAD(+)] to synthesize sn-glycerol 3-phosphate. Second, the mitochondrial outer membrane enzyme glycerol-3-phosphate acyltransferase esterifies an acyl-group to the sn-1 position of sn-glycerol 3-phosphate to form 1-acyl-sn-glycerol 3-phosphate (lysophosphatidic acid or LPA). Third, the enzyme 1-acyl-sn-glycerol-3-phosphate acyltransferase converts LPA into phosphatidic acid (PA or 1,2-diacyl-sn-glycerol 3-phosphate) by esterifying an acyl-group to the sn-2 position of the glycerol backbone. PA is then transferred to the inner mitochondrial membrane to continue cardiolipin synthesis. Fourth, magnesium-dependent phosphatidate cytidylyltransferase catalyzes the conversion of PA into CDP-diacylglycerol. Fifth, CDP-diacylglycerol--glycerol-3-phosphate 3-phosphatidyltransferase synthesizes phosphatidylglycerophosphate (PGP). Sixth, phosphatidylglycerophosphatase and protein-tyrosine phosphatase dephosphorylates PGP to form phosphatidylglycerol (PG). Last, cardiolipin synthase catalyzes the synthesis of cardiolipin by transferring a phosphatidyl group from a second CDP-diacylglycerol to PG. It requires a divalent metal cation cofactor.

## Proteins
Glycerol-3-phosphate dehydrogenase [NAD(+)], cytoplasmic (GPD1, P21695); 1-Acyl-sn-glycerol-3-phosphate acyltransferase epsilon (AGPAT5, Q9NUQ2); Phosphatidate cytidylyltransferase 2 (CDS2, O95674); CDP-diacylglycerol--glycerol-3-phosphate 3-phosphatidyltransferase, mitochondrial (PGS1, Q32NB8); Phosphatidylglycerophosphatase and protein-tyrosine phosphatase 1 (PTPMT1, Q8WUK0); Cardiolipin synthase (CRLS1, Q9UJA2); Glycerol-3-phosphate acyltransferase

## Genes in the diagram
GPAM

## Metabolites
Anteisopentadecanoyl-CoA; CDP-DG(i-24:0/a-25:0); Coenzyme A; Cytidine monophosphate; Cytidine triphosphate; Dihydroxyacetone phosphate; Glycerol 3-phosphate; Hydrogen Ion; NAD; NADH; PG(16:0/16:0); Phosphate; Pyrophosphate; Water

## Reactions among these elements
1. Dihydroxyacetone phosphate + NADH => Glycerol 3-phosphate + NAD; catalyst: Glycerol-3-phosphate dehydrogenase [NAD(+)], cytoplasmic (GPD1)

## References
PMID 16678169, PMID 21173190, PMID 22409430, PMID 16460752